One subsystem of AGORA2 Escherichia coli KTE68, a genome-scale metabolic model of Escherichia coli KTE68, version 2.01: 40 reactions and 42 genes.

1. R07384
   CMP + 2 H+ + Plasmenylethanolamine <=> 1-Alkenyl-2-acylglycerol + CDP-ethanolamine(1-)  (cytosol)
   Genes: WP_000964122.1 or A1U9_RS17530

2. Ethanolamine ammonia-lyase, EC 4.3.1.7
   Ethanolamine => Acetaldehyde + Ammonium  (cytosol)
   Genes: (WP_000769961.1 or A1U9_RS08460) or (WP_000372321.1 or A1U9_RS08465) or (WP_000423742.1 or A1U9_RS16590)

3. Ethanolamine phosphorylase, EC 4.99.1.-
   Ethanolamine + phosphate => (2-Aminoethyl)phosphonate + Hydrogen peroxide  (cytosol)
   Genes: A1U9_RS03355

4. glucosamine-1-phosphate N-acetyltransferase, EC 2.3.1.157
   Acetyl-CoA + D-Glucosamine 1-phosphate => N-Acetyl-D-glucosamine 1-phosphate + CoA + H+  (cytosol)
   Genes: 1182675.3.4403_5_4.peg

5. glutamine synthetase (uaaAgld), EC 6.3.1.2
   ATP + Ammonium + Undecaprenyl-diphospho-N-acetylmuramoyl-(N-acetylglucosamine)-L-alanyl-D-glutamyl-L-lysyl-D-alanyl-D-alanine => ADP + H+ + phosphate + Undecaprenyl-diphospho-N-acetylmuramoyl-(N-acetylglucosamine)-L-alanyl-D-glutaminyl-L-lysyl-D-alanyl-D-alanine  (cytosol)
   Genes: A1U9_RS00685

6. 3-hydroxybutyryl-CoA dehydrogenase, EC 1.1.1.157
   3-hydroxyadipyl-CoA + NAD+ => 2 H+ + NADH + 3-Oxoadipyl-CoA  (cytosol)

7. Hexadecanoyl(palmitoyl)-glycerol-3-phosphate O-acyltransferase
   Glycerol 3-phosphate + fa6coa,Iso-C16:0 CoA Isohexadecanoyl-CoA <=> 1-hexadecanoyl-sn-glycerol 3-phosphate + CoA  (cytosol)
   Genes: (WP_001272796.1 or A1U9_RS20000) or (A1U9_RS21025 and A1U9_RS05010)

8. phosphoglucosamine mutase, EC 5.4.2.10
   D-Glucosamine 1-phosphate <=> D-Glucosamine 6-phosphate  (cytosol)
   Genes: 1182675.3.3806_3.peg

9. Stearoyl-glycerol-3-phosphate O-acyltransferase
   Glycerol 3-phosphate + Stearoyl-CoA (n-C18:0CoA) => 1-octadecanoyl-sn-glycerol 3-phosphate + CoA  (cytosol)
   Genes: (WP_001272796.1 or A1U9_RS20000) or (A1U9_RS05010 and A1U9_RS21025)

10. Tetradecanoyl-CoA(myristoyl)-glycerol-3-phosphate O-acyltransferase
   Glycerol 3-phosphate + Tetradecanoyl-CoA (n-C14:0CoA) <=> 1-tetradecanoyl-sn-glycerol 3-phosphate + CoA  (cytosol)
   Genes: (WP_001272796.1 or A1U9_RS20000) or (A1U9_RS05010 and A1U9_RS21025)

11. dTDP-4-amino-4,6-dideoxy-D-glucose transaminase, EC 2.6.1.59
   dTDP-4-dehydro-6-deoxy-alpha-D-glucose(2-) + L-glutamate => 2-Oxoglutarate + dTDP-4-amino-4,6-dideoxy-D-galactose  (cytosol)
   Genes: A1U9_RS01045

12. dTDP-4-amino-4,6-dideoxy-D-glucose acetyltransferase, EC 2.3.1.210
   Acetyl-CoA + dTDP-4-amino-4,6-dideoxy-D-galactose => CoA + dTDP-4-acetamido-4,6-dideoxy-D-galactose + H+  (cytosol)
   Genes: A1U9_RS01050

13. DTDP-4-Dehydrorhamnose 3, 5-Epimerase, EC 5.1.3.13
   dTDP-4-dehydro-6-deoxy-alpha-D-glucose(2-) => dTDP-4-dehydro-6-deoxy-L-mannose(2-)  (cytosol)
   Genes: WP_016236887.1 or A1U9_RS05570 or A1U9_RS14925 or WP_001100778.1

14. myristoyl-lipoteichoic acid synthesis (n=24), linked, N-acetylglucosamine substituted, EC 2.7.8.-
   Myristoyllipoteichoic acid (n=24), linked, unsubstituted + 24 UDP-N-acetyl-alpha-D-glucosamine(2-) <=> 24 H+ + Myristoyllipoteichoic acid (n=24), linked, N-acetyl-D-glucosamine + 24 UDP  (cytosol)
   Genes: A1U9_RS01080

15. palmitoyl-lipoteichoic acid synthesis (n=24), linked, N-acetylglucosamine substituted, EC 2.7.8.-
   Palmitoyllipoteichoic acid (n=24), linked, unsubstituted + 24 UDP-N-acetyl-alpha-D-glucosamine(2-) <=> 24 H+ + Palmitoyllipoteichoic acid (n=24), linked, N-acetyl-D-glucosamine + 24 UDP  (cytosol)
   Genes: A1U9_RS01080

16. stearoyl-lipoteichoic acid synthesis (n=24), linked, N-acetylglucosamine substituted, EC 2.7.8.-
   Stearoyllipoteichoic acid (n=24), linked, unsubstituted + 24 UDP-N-acetyl-alpha-D-glucosamine(2-) <=> 24 H+ + Stearoyllipoteichoic acid (n=24), linked, N-acetyl-D-glucosamine + 24 UDP  (cytosol)
   Genes: A1U9_RS01080

17. anteisopentadecanoyl-lipoteichoic acid synthesis (n=24), linked, N-acetylglucosamine substituted, EC 2.7.8.-
   Anteisopentadecanoyllipoteichoic acid (n=24), linked, unsubstituted + 24 UDP-N-acetyl-alpha-D-glucosamine(2-) <=> Anteisopentadecanoyllipoteichoic acid (n=24), linked, N-acetyl-D-glucosamine + 24 H+ + 24 UDP  (cytosol)
   Genes: A1U9_RS01080

18. anteisoheptadecanoyl-lipoteichoic acid synthesis (n=24), linked, N-acetylglucosamine substituted, EC 2.7.8.-
   Anteisoheptadecanoyllipoteichoic acid (n=24), linked, unsubstituted + 24 UDP-N-acetyl-alpha-D-glucosamine(2-) <=> Anteisoheptadecanoyllipoteichoic acid (n=24), linked, N-acetyl-D-glucosamine + 24 H+ + 24 UDP  (cytosol)
   Genes: A1U9_RS01080

19. isotetradecanoyl-lipoteichoic acid synthesis (n=24), linked, N-acetylglucosamine substituted, EC 2.7.8.-
   Isotetradecanoyllipoteichoic acid (n=24), linked, unsubstituted + 24 UDP-N-acetyl-alpha-D-glucosamine(2-) <=> 24 H+ + Isotetradecanoyllipoteichoic acid (n=24), linked, N-acetyl-D-glucosamine + 24 UDP  (cytosol)
   Genes: A1U9_RS01080

20. isopentadecanoyl-lipoteichoic acid synthesis (n=24), linked, N-acetylglucosamine substituted, EC 2.7.8.-
   Isopentadecanoyllipoteichoic acid (n=24), linked, unsubstituted + 24 UDP-N-acetyl-alpha-D-glucosamine(2-) <=> 24 H+ + Isopentadecanoyllipoteichoic acid (n=24), linked, N-acetyl-D-glucosamine + 24 UDP  (cytosol)
   Genes: A1U9_RS01080

21. isohexadecanoyl-lipoteichoic acid synthesis (n=24), linked, N-acetylglucosamine substituted, EC 2.7.8.-
   Isohexadecanoyllipoteichoic acid (n=24), linked, unsubstituted + 24 UDP-N-acetyl-alpha-D-glucosamine(2-) <=> 24 H+ + Isohexadecanoyllipoteichoic acid (n=24), linked, N-acetyl-D-glucosamine + 24 UDP  (cytosol)
   Genes: A1U9_RS01080

22. isoheptadecanoyl-lipoteichoic acid synthesis (n=24), linked, N-acetylglucosamine substituted, EC 2.7.8.-
   Isoheptadecanoyllipoteichoic acid (n=24), linked, unsubstituted + 24 UDP-N-acetyl-alpha-D-glucosamine(2-) <=> 24 H+ + Isoheptadecanoyllipoteichoic acid (n=24), linked, N-acetyl-D-glucosamine + 24 UDP  (cytosol)
   Genes: A1U9_RS01080

23. teichuronic acid n=45 unlinked GalNAc-GlcA repeated
   45 UDP-N-acetyl-D-galactosamine(2-) + 45 UDP-D-glucuronate <=> 45 H+ + teichuronic acid (GlcA + GalNac, 45 repeating unit) + 45 UDP + 45 UMP  (cytosol)
   Genes: A1U9_RS05530 and unknown genes

24. UDP-N-acetylenolpyruvoylglucosamine reductase, EC 1.1.1.158
   H+ + NADPH + UDP-N-acetyl-3-O-(1-carboxyvinyl)-D-glucosamine => NADP+ + UDP-N-acetylmuramate  (cytosol)
   Genes: A1U9_RS00175 or WP_001016652.1

25. UDP-N-acetylmuramoyl-L-alanine synthetase, EC 6.3.2.8
   L-alanine + ATP + UDP-N-acetylmuramate => ADP + H+ + phosphate + UDP-N-acetylmuramoyl-L-alanine  (cytosol)
   Genes: A1U9_RS17510 or (WP_000919226.1 or WP_000044833.1)

26. UDP-N-acetylmuramoyl-L-alanyl-D-glutamate synthetase, EC 6.3.2.9
   ATP + D-Glutamate + UDP-N-acetylmuramoyl-L-alanine => ADP + H+ + phosphate + UDP-N-acetylmuramoyl-L-alanyl-D-glutamate  (cytosol)
   Genes: A1U9_RS17525

27. UDP-N-acetylmuramoyl-L-alanyl-D-glutamate:L-lysine ligase
   ATP + L-lysine + UDP-N-acetylmuramoyl-L-alanyl-D-glutamate <=> ADP + H+ + phosphate + UDP-N-acetylmuramoyl-L-alanyl-alpha-D-glutamyl-L-lysine  (cytosol)
   Genes: A1U9_RS06135 or WP_000192751.1

28. UDP-N-acetylmuramoyl-L-alanyl-D-glutamyl-meso-2,6-diaminopimelate synthetase, EC 6.3.2.13
   meso-2,6-Diaminoheptanedioate + ATP + UDP-N-acetylmuramoyl-L-alanyl-D-glutamate => ADP + H+ + phosphate + UDP-N-acetylmuramoyl-L-alanyl-D-gamma-glutamyl-meso-2,6-diaminopimelate  (cytosol)
   Genes: A1U9_RS17540

29. UDP-N-acetylmuramoyl-L-alanyl-D-glutamyl-meso-2,6-diaminopimeloyl-D-alanyl-D-alanine synthetase, EC 6.3.2.15
   D-Alanyl-D-alanine + ATP + UDP-N-acetylmuramoyl-L-alanyl-D-gamma-glutamyl-meso-2,6-diaminopimelate => ADP + H+ + phosphate + UDP-N-acetylmuramoyl-L-alanyl-D-glutamyl-meso-2,6-diaminopimeloyl-D-alanyl-D-alanine  (cytosol)

30. phospho-N-acetylmuramoyl-pentapeptide-transferase (meso-2,6-diaminopimelate), EC 2.7.8.13
   Undecaprenyl phosphate + UDP-N-acetylmuramoyl-L-alanyl-D-glutamyl-meso-2,6-diaminopimeloyl-D-alanyl-D-alanine => Undecaprenyl-diphospho-N-acetylmuramoyl-L-alanyl-D-glutamyl-meso-2,6-diaminopimeloyl-D-alanyl-D-alanine + UMP  (cytosol)
   Genes: A1U9_RS17530 or WP_000964122.1

31. UDP-N-acetylglucosamine-N-acetylmuramyl-(pentapeptide)pyrophosphoryl-undecaprenol N-acetylglucosamine transferase, EC 2.4.1.227
   UDP-N-acetyl-alpha-D-glucosamine(2-) + Undecaprenyl-diphospho-N-acetylmuramoyl-L-alanyl-D-glutamyl-meso-2,6-diaminopimeloyl-D-alanyl-D-alanine => H+ + Undecaprenyl-diphospho-N-acetylmuramoyl-(N-acetylglucosamine)-L-ala-D-glu-meso-2,6-diaminopimeloyl-D-ala-D-ala + UDP  (cytosol)
   Genes: WP_000016559.1 or A1U9_RS17515

32. glutamine synthetase (uaagmda), EC 6.3.1.2
   ATP + Ammonium + Undecaprenyl-diphospho-N-acetylmuramoyl-(N-acetylglucosamine)-L-ala-D-glu-meso-2,6-diaminopimeloyl-D-ala-D-ala => ADP + H+ + phosphate + Undecaprenyl-diphospho-N-acetylmuramoyl-(N-acetylglucosamine)-L-alanyl-D-glutaminyl-meso-2,6-diaminopimeloyl-D-alanyl-D-alanine  (cytosol)
   Genes: A1U9_RS00685

33. Peptidoglycan subunit synthesis
   Peptidoglycan polymer (n-1 subunits) + H+ + Undecaprenyl-diphospho-N-acetylmuramoyl-(N-acetylglucosamine)-L-ala-D-glu-meso-2,6-diaminopimeloyl-D-ala-D-ala => Peptidoglycan polymer (n subunits) + CO2 + Undecaprenyl diphosphate  (cytosol)
   Genes: A1U9_RS03245 or A1U9_RS17230

34. undecaprenyl-diphosphatase, EC 3.6.1.27
   H2O + Undecaprenyl diphosphate => H+ + phosphate + Undecaprenyl phosphate  (cytosol)
   Genes: WP_001309379.1 or WP_001305111.1 or A1U9_RS05020

35. UDP-N-acetylglucosamine:undecaprenylphosphate N-acetylglucosamine -1-phosphate transferase, EC 2.7.8.33
   UDP-N-acetyl-alpha-D-glucosamine(2-) + Undecaprenyl phosphate => UMP + Undecaprenyl diphospho N-acetyl-glucosamine  (cytosol)
   Genes: A1U9_RS01080

36. phospho-N-acetylmuramoyl-pentapeptide-transferase (gamma-glutamate), EC 2.7.8.13
   UDP-N-acetylmuramoyl-L-alanyl-gamma-D-glutamyl-L-lysyl-D-alanyl-D-alanine + Undecaprenyl phosphate => Undecaprenyl-diphospho-N-acetylmuramoyl-L-alanyl-gamma-D-glutamyl-L-lysyl-D-alanyl-D-alanine + UMP  (cytosol)
   Genes: WP_000964122.1 or A1U9_RS17530

37. UDP-N-acetylglucosamine-N-acetylmuramyl-(pentapeptide)pyrophosphoryl-undecaprenol N-acetylglucosamine transferase, EC 2.4.1.227
   Undecaprenyl-diphospho-N-acetylmuramoyl-L-alanyl-gamma-D-glutamyl-L-lysyl-D-alanyl-D-alanine + UDP-N-acetyl-alpha-D-glucosamine(2-) => H+ + Undecaprenyl-diphospho-N-acetylmuramoyl-(N-acetylglucosamine)-L-alanyl-gamma-D-glutamyl-L-lysyl-D-alanyl-D-alanine + UDP  (cytosol)
   Genes: A1U9_RS17515 or WP_000016559.1

38. glutamine synthetase (uaaGgla), EC 6.3.1.2
   ATP + Ammonium + Undecaprenyl-diphospho-N-acetylmuramoyl-(N-acetylglucosamine)-L-alanyl-gamma-D-glutamyl-L-lysyl-D-alanyl-D-alanine => ADP + H+ + phosphate + Undecaprenyl-diphospho-N-acetylmuramoyl-(N-acetylglucosamine)-L-alanyl-D-isoglutaminyl-L-lysyl-D-alanyl-D-alanine  (cytosol)
   Genes: A1U9_RS00685

39. Undecaprenyl diphosphate synthase, EC 2.5.1.31
   Farnesyl diphosphate + 8 Isopentenyl diphosphate => 8 Diphosphate + Undecaprenyl diphosphate  (cytosol)
   Genes: A1U9_RS17115

40. URFGTT, EC 2.1.1.-
   2-Octaprenyl-6-methoxy-1,4-benzoquinone + S-Adenosyl-L-methionine => 2-Octaprenyl-3-methyl-6-methoxy-1,4-benzoquinone + S-Adenosyl-L-homocysteine + H+  (cytosol)
   Genes: 1182675.3.4495_13.peg

Genes: A1U9_RS01080, A1U9_RS06135, WP_000192751.1, WP_000964122.1, A1U9_RS17530, WP_000769961.1, A1U9_RS08460, WP_000372321.1, A1U9_RS08465, WP_000423742.1, A1U9_RS16590, A1U9_RS03355, 1182675.3.4403_5_4.peg, A1U9_RS00685, WP_001272796.1, A1U9_RS20000, A1U9_RS21025, A1U9_RS05010, A1U9_RS03245, A1U9_RS17230, 1182675.3.3806_3.peg, A1U9_RS01050, A1U9_RS01045, WP_016236887.1, A1U9_RS05570, A1U9_RS14925, WP_001100778.1, A1U9_RS05530, A1U9_RS17540, A1U9_RS17515, WP_000016559.1, A1U9_RS17525, A1U9_RS17510, WP_000919226.1, WP_000044833.1, A1U9_RS00175, WP_001016652.1, WP_001309379.1, WP_001305111.1, A1U9_RS05020, A1U9_RS17115, 1182675.3.4495_13.peg

Subsystem: Cell wall biosynthesis